658659.0 (lanl/friendlyNets): Pentose phosphate pathway
Organism: Erysipelotrichaceae bacterium 3_1_53
15 reactions and 42 genes.
The model file names no subsystems; reactions are grouped by the subsystem or pathway that their identifiers have in BiGG, VMH, KEGG or MetaCyc, so a group may be only a fragment of its pathway.

1. 2-dehydro-3-deoxy-D-gluconate-6-phosphate D-glyceraldehyde-3-phosphate-lyase (rxn03884_c0), EC 4.1.2.-, 4.1.2.14
   2-Keto-3-deoxy-6-phosphogluconate <-> Pyruvate + Glyceraldehyde3-phosphate  (cytosol)
   Genes: EFP62710.1 or EFP61241.1 or EFP61220.1 or EFP61225.1 or EFP60702.1 or EFP62187.1

2. sedoheptulose-7-phosphate:D-glyceraldehyde-3-phosphate glyceronetransferase (rxn01333_c0), EC 2.2.1.2
   Sedoheptulose7-phosphate + Glyceraldehyde3-phosphate <-> D-fructose-6-phosphate + D-Erythrose4-phosphate  (cytosol)
   Genes: EFP63021.1 or EFP59711.1 or EFP60155.1

3. 2-deoxy-D-ribose-5-phosphate acetaldehyde-lyase (D-glyceraldehyde-3-phosphate-forming) (rxn00784_c0), EC 4.1.2.4
   deoxyribose-5-phosphate <-> Acetaldehyde + Glyceraldehyde3-phosphate  (cytosol)
   Genes: EFP59860.1 or EFP60462.1 or EFP62834.1 or EFP61760.1 or EFP63005.1

4. Sedoheptulose-7-phosphate:D-glyceraldehyde-3-phosphate glycolaldehyde transferase (rxn01200_c0), EC 2.2.1.1
   Glyceraldehyde3-phosphate + Sedoheptulose7-phosphate <-> ribose-5-phosphate + D-Xylulose5-phosphate  (cytosol)
   Genes: EFP62681.1 or EFP63353.1 or EFP62680.1 or EFP63354.1

5. D-ribose-5-phosphate aldose-ketose-isomerase (rxn00777_c0), EC 5.3.1.6
   ribose-5-phosphate <-> D-Ribulose5-phosphate  (cytosol)
   Genes: EFP61009.1 or EFP62762.1 or EFP62143.1 or EFP59797.1

6. D-Ribulose-5-phosphate 3-epimerase (rxn01116_c0), EC 5.1.3.1
   D-Ribulose5-phosphate <-> D-Xylulose5-phosphate  (cytosol)
   Genes: EFP60044.1 or EFP61216.1 or EFP60079.1 or EFP60674.1 or EFP60675.1 or EFP61463.1 or EFP61217.1 or EFP59936.1 or EFP59941.1

7. D-arabino-hex-3-ulose-6-phosphate formaldehyde-lyase (D-ribulose-5-phosphate-forming) (rxn03643_c0), EC 4.1.2.43
   Formaldehyde + D-Ribulose5-phosphate <-> D-arabino-6-Phospho-hex-3-ulose  (cytosol)
   Genes: EFP60672.1 or EFP60845.1 or EFP61751.1

8. D-arabino-hex-3-ulose-6-phosphate isomerase (rxn16622_c0), EC 5.3.1.27
   D-arabino-6-Phospho-hex-3-ulose -> 6-O-phosphonato-beta-D-fructofuranose  (cytosol)

9. ATP:D-ribose-5-phosphate diphosphotransferase (rxn00770_c0), EC 2.7.6.1
   ATP + ribose-5-phosphate <-> AMP + H+ + PRPP  (cytosol)
   Genes: EFP62780.1

10. D-Ribose 1,5-phosphomutase (rxn00778_c0), EC 5.4.2.2, 5.4.2.7
   Ribose 1-phosphate <-> ribose-5-phosphate  (cytosol)
   Genes: EFP62030.1

11. TRANSALDOL-RXN (rxn29919_c0), EC 2.2.1.2
   Glyceraldehyde3-phosphate + Sedoheptulose7-phosphate -> D-Erythrose4-phosphate + 6-O-phosphonato-beta-D-fructofuranose  (cytosol)

12. ATP:D-ribose 5-phosphotransferase (rxn00772_c0), EC 2.7.1.15
   ATP + D-Ribose -> ADP + H+ + ribose-5-phosphate  (cytosol)
   Genes: EFP61633.1 or EFP60326.1 or EFP59652.1

13. 2-Deoxy-D-ribose 1-phosphate 1,5-phosphomutase (rxn01986_c0), EC 5.4.2.7
   deoxyribose-1-phosphate <-> deoxyribose-5-phosphate  (cytosol)
   Genes: EFP62030.1

14. Deoxyribokinase (rxn01987_c0), EC 2.7.1.15
   ADP + H+ + deoxyribose-5-phosphate <-> Thyminose + ATP  (cytosol)
   Genes: EFP61633.1 or EFP60326.1 or EFP59652.1

15. 6-Phospho-D-gluconate:NADP+ 2-oxidoreductase (decarboxylating) (rxn01115_c0), EC 1.1.1.351, 1.1.1.44
   NADP + 6-Phospho-D-gluconate -> NADPH + CO2 + D-Ribulose5-phosphate  (cytosol)
   Genes: EFP62141.1 or EFP62649.1 or EFP62704.1

Genes: EFP62710.1, EFP61241.1, EFP61220.1, EFP61225.1, EFP60702.1, EFP62187.1, EFP61009.1, EFP62762.1, EFP62143.1, EFP59797.1, EFP61633.1, EFP60326.1, EFP59652.1, EFP60044.1, EFP61216.1, EFP60079.1, EFP60674.1, EFP60675.1, EFP61463.1, EFP61217.1, EFP59936.1, EFP59941.1, EFP60672.1, EFP60845.1, EFP61751.1, EFP63021.1, EFP59711.1, EFP60155.1, EFP62030.1, EFP59860.1, EFP60462.1, EFP62834.1, EFP61760.1, EFP63005.1, EFP62780.1, EFP62141.1, EFP62649.1, EFP62704.1, EFP62681.1, EFP63353.1, EFP62680.1, EFP63354.1